One subsystem of AGORA2 Enterococcus faecium UAA431, a genome-scale metabolic model of Enterococcus faecium UAA431, version 2.01: 5 reactions and 5 genes.

1. glutamate racemase, EC 5.1.1.3
   D-Glutamate <=> L-glutamate  (cytosol)
   Genes: 1158639.3.733.peg

2. L-Alanine Transaminase, EC 2.6.1.2
   2-Oxoglutarate + L-alanine <=> L-glutamate + Pyruvate  (cytosol)
   Genes: 1158639.3.850.peg

3. Glutamine Synthetase, EC 6.3.1.2
   ATP + L-glutamate + Ammonium => ADP + L-glutamine + H+ + phosphate  (cytosol)
   Genes: 1158639.3.2427_18.peg

4. Glutamate Decarboxylase, EC 4.1.1.15
   L-glutamate + H+ => 4-Aminobutanoate + CO2  (cytosol)
   Genes: UIY_RS04875

5. glutamate dehydrogenase (NADP), EC 1.4.1.4
   L-glutamate + H2O + NADP+ <=> 2-Oxoglutarate + H+ + NADPH + Ammonium  (cytosol)
   Genes: 1158639.3.1949_8.peg

Subsystem: Glutamate metabolism